Metabolic pathways - Streptomyces vinaceus (part 1 of 9)
KEGG pathway svn01100
Organism: Streptomyces vinaceus (Prokaryotes > Bacteria > Actinomycetota > Streptomyces)
The steps and any description are KEGG's general ones. This genome's genes are matched to them by orthology.
Class: Pathway map

[beta-Oxidation (module M00087, complete in this genome)]
Step 1: Palmitoyl-CoA <=> trans-Hexadec-2-enoyl-CoA. Palmitoyl-CoA + FAD <=> trans-Hexadec-2-enoyl-CoA + FADH2 (R01279, EC 1.3.8.7, 1.3.8.8). Catalysed by acyl-CoA dehydrogenase: CP980_04450, CP980_26305, CP980_31285; long-chain-acyl-CoA dehydrogenase: CP980_06035, CP980_21635.
Step 2: trans-Hexadec-2-enoyl-CoA <=> (S)-3-Hydroxyhexadecanoyl-CoA. (S)-3-Hydroxyhexadecanoyl-CoA <=> trans-Hexadec-2-enoyl-CoA + H2O (R04738, EC 4.2.1.17). Catalysed by enoyl-CoA hydratase: CP980_10195, CP980_32620; 3-hydroxyacyl-CoA dehydrogenase / enoyl-CoA hydratase / 3-hydroxybutyryl-CoA epimerase: CP980_06025.
Step 3: (S)-3-Hydroxyhexadecanoyl-CoA <=> 3-Oxopalmitoyl-CoA. (S)-3-Hydroxyhexadecanoyl-CoA + NAD+ <=> 3-Oxopalmitoyl-CoA + NADH + H+ (R04737, EC 1.1.1.35). Catalysed by 3-hydroxyacyl-CoA dehydrogenase / enoyl-CoA hydratase / 3-hydroxybutyryl-CoA epimerase: CP980_06025.
Step 4: 3-Oxopalmitoyl-CoA <=> Tetradecanoyl-CoA + Acetyl-CoA. Tetradecanoyl-CoA + Acetyl-CoA <=> CoA + 3-Oxopalmitoyl-CoA (R03991, EC 2.3.1.16). Catalysed by acetyl-CoA acyltransferase: CP980_23220, CP980_24830, CP980_07670, CP980_23360.
Step 5: Tetradecanoyl-CoA <=> trans-Tetradec-2-enoyl-CoA. Tetradecanoyl-CoA + FAD <=> trans-Tetradec-2-enoyl-CoA + FADH2 (R03990, EC 1.3.8.7, 1.3.8.8). Catalysed by acyl-CoA dehydrogenase: CP980_04450, CP980_26305, CP980_31285; long-chain-acyl-CoA dehydrogenase: CP980_06035, CP980_21635.
Step 6: trans-Tetradec-2-enoyl-CoA <=> (S)-3-Hydroxytetradecanoyl-CoA. (S)-3-Hydroxytetradecanoyl-CoA <=> trans-Tetradec-2-enoyl-CoA + H2O (R04740, EC 4.2.1.17). Catalysed by enoyl-CoA hydratase: CP980_10195, CP980_32620; 3-hydroxyacyl-CoA dehydrogenase / enoyl-CoA hydratase / 3-hydroxybutyryl-CoA epimerase: CP980_06025.
Step 7: (S)-3-Hydroxytetradecanoyl-CoA <=> 3-Oxotetradecanoyl-CoA. (S)-3-Hydroxytetradecanoyl-CoA + NAD+ <=> 3-Oxotetradecanoyl-CoA + NADH (R04739, EC 1.1.1.35). Catalysed by 3-hydroxyacyl-CoA dehydrogenase / enoyl-CoA hydratase / 3-hydroxybutyryl-CoA epimerase: CP980_06025.
Step 8: 3-Oxotetradecanoyl-CoA <=> Lauroyl-CoA + Acetyl-CoA. Lauroyl-CoA + Acetyl-CoA <=> CoA + 3-Oxotetradecanoyl-CoA (R03858, EC 2.3.1.16). Catalysed by acetyl-CoA acyltransferase: CP980_23220, CP980_24830, CP980_07670, CP980_23360.
Step 9: Lauroyl-CoA <=> 2-trans-Dodecenoyl-CoA. Lauroyl-CoA + FAD <=> 2-trans-Dodecenoyl-CoA + FADH2 (R03857, EC 1.3.8.7, 1.3.8.8). Catalysed by acyl-CoA dehydrogenase: CP980_04450, CP980_26305, CP980_31285; long-chain-acyl-CoA dehydrogenase: CP980_06035, CP980_21635.
Step 10: 2-trans-Dodecenoyl-CoA <=> (S)-3-Hydroxydodecanoyl-CoA. (S)-3-Hydroxydodecanoyl-CoA <=> 2-trans-Dodecenoyl-CoA + H2O (R04170, EC 4.2.1.17). Catalysed by enoyl-CoA hydratase: CP980_10195, CP980_32620; 3-hydroxyacyl-CoA dehydrogenase / enoyl-CoA hydratase / 3-hydroxybutyryl-CoA epimerase: CP980_06025.
Step 11: (S)-3-Hydroxydodecanoyl-CoA <=> 3-Oxododecanoyl-CoA. (S)-3-Hydroxydodecanoyl-CoA + NAD+ <=> 3-Oxododecanoyl-CoA + NADH + H+ (R04741, EC 1.1.1.35). Catalysed by 3-hydroxyacyl-CoA dehydrogenase / enoyl-CoA hydratase / 3-hydroxybutyryl-CoA epimerase: CP980_06025.
Step 12: 3-Oxododecanoyl-CoA <=> Decanoyl-CoA + Acetyl-CoA. Decanoyl-CoA + Acetyl-CoA <=> CoA + 3-Oxododecanoyl-CoA (R04742, EC 2.3.1.16). Catalysed by acetyl-CoA acyltransferase: CP980_23220, CP980_24830, CP980_07670, CP980_23360.
Step 13: Decanoyl-CoA <=> trans-Dec-2-enoyl-CoA. Decanoyl-CoA + FAD <=> trans-Dec-2-enoyl-CoA + FADH2 (R04754, EC 1.3.8.7, 1.3.8.8). Catalysed by acyl-CoA dehydrogenase: CP980_04450, CP980_26305, CP980_31285; long-chain-acyl-CoA dehydrogenase: CP980_06035, CP980_21635.
Step 14: trans-Dec-2-enoyl-CoA <=> (S)-Hydroxydecanoyl-CoA. (S)-Hydroxydecanoyl-CoA <=> trans-Dec-2-enoyl-CoA + H2O (R04744, EC 4.2.1.17). Catalysed by enoyl-CoA hydratase: CP980_10195, CP980_32620; 3-hydroxyacyl-CoA dehydrogenase / enoyl-CoA hydratase / 3-hydroxybutyryl-CoA epimerase: CP980_06025.
Step 15: (S)-Hydroxydecanoyl-CoA <=> 3-Oxodecanoyl-CoA. Reaction R04743. No gene is listed for this step.
Step 16: 3-Oxodecanoyl-CoA <=> Octanoyl-CoA + Acetyl-CoA. Octanoyl-CoA + Acetyl-CoA <=> CoA + 3-Oxodecanoyl-CoA (R03778, EC 2.3.1.16). Catalysed by acetyl-CoA acyltransferase: CP980_23220, CP980_24830, CP980_07670, CP980_23360.
Step 17: Octanoyl-CoA <=> trans-Oct-2-enoyl-CoA. Octanoyl-CoA + FAD <=> trans-Oct-2-enoyl-CoA + FADH2 (R03777, EC 1.3.8.7, 1.3.8.8). Catalysed by acyl-CoA dehydrogenase: CP980_04450, CP980_26305, CP980_31285; long-chain-acyl-CoA dehydrogenase: CP980_06035, CP980_21635.
Step 18: trans-Oct-2-enoyl-CoA <=> (S)-3-Hydroxyoctanoyl-CoA. (S)-3-Hydroxyoctanoyl-CoA <=> trans-Oct-2-enoyl-CoA + H2O (R04746, EC 4.2.1.17). Catalysed by enoyl-CoA hydratase: CP980_10195, CP980_32620; 3-hydroxyacyl-CoA dehydrogenase / enoyl-CoA hydratase / 3-hydroxybutyryl-CoA epimerase: CP980_06025.
Step 19: (S)-3-Hydroxyoctanoyl-CoA <=> 3-Oxooctanoyl-CoA. (S)-3-Hydroxyoctanoyl-CoA + NAD+ <=> 3-Oxooctanoyl-CoA + NADH + H+ (R04745, EC 1.1.1.35). Catalysed by 3-hydroxyacyl-CoA dehydrogenase / enoyl-CoA hydratase / 3-hydroxybutyryl-CoA epimerase: CP980_06025.
Step 20: 3-Oxooctanoyl-CoA <=> Hexanoyl-CoA + Acetyl-CoA. Hexanoyl-CoA + Acetyl-CoA <=> CoA + 3-Oxooctanoyl-CoA (R04747, EC 2.3.1.16). Catalysed by acetyl-CoA acyltransferase: CP980_23220, CP980_24830, CP980_07670, CP980_23360.
Step 21: Hexanoyl-CoA <=> trans-Hex-2-enoyl-CoA. Hexanoyl-CoA + FAD <=> trans-Hex-2-enoyl-CoA + FADH2 (R04751, EC 1.3.8.7, 1.3.8.8). Catalysed by acyl-CoA dehydrogenase: CP980_04450, CP980_26305, CP980_31285; long-chain-acyl-CoA dehydrogenase: CP980_06035, CP980_21635.
Step 22: trans-Hex-2-enoyl-CoA <=> (S)-Hydroxyhexanoyl-CoA. (S)-Hydroxyhexanoyl-CoA <=> trans-Hex-2-enoyl-CoA + H2O (R04749, EC 4.2.1.17). Catalysed by enoyl-CoA hydratase: CP980_10195, CP980_32620; 3-hydroxyacyl-CoA dehydrogenase / enoyl-CoA hydratase / 3-hydroxybutyryl-CoA epimerase: CP980_06025.
Step 23: (S)-Hydroxyhexanoyl-CoA <=> 3-Oxohexanoyl-CoA. (S)-Hydroxyhexanoyl-CoA + NAD+ <=> 3-Oxohexanoyl-CoA + NADH + H+ (R04748, EC 1.1.1.35). Catalysed by 3-hydroxyacyl-CoA dehydrogenase / enoyl-CoA hydratase / 3-hydroxybutyryl-CoA epimerase: CP980_06025.
Step 24: 3-Oxohexanoyl-CoA <=> Butanoyl-CoA + Acetyl-CoA. Acetyl-CoA + Butanoyl-CoA <=> CoA + 3-Oxohexanoyl-CoA (R01177, EC 2.3.1.16, 2.3.1.9). Catalysed by acetyl-CoA C-acetyltransferase: CP980_06030, CP980_10525, CP980_20335, CP980_23220, CP980_24830, CP980_29930; acetyl-CoA acyltransferase: CP980_23220, CP980_24830, CP980_07670, CP980_23360.
Step 25: Butanoyl-CoA <=> Crotonoyl-CoA. Butanoyl-CoA + FAD <=> FADH2 + Crotonoyl-CoA (R01175, EC 1.3.8.7). Catalysed by acyl-CoA dehydrogenase: CP980_04450, CP980_26305, CP980_31285.
Step 26: Crotonoyl-CoA <=> (S)-3-Hydroxybutanoyl-CoA. (S)-3-Hydroxybutanoyl-CoA <=> Crotonoyl-CoA + H2O (R03026, EC 4.2.1.17). Catalysed by enoyl-CoA hydratase: CP980_10195, CP980_32620; 3-hydroxyacyl-CoA dehydrogenase / enoyl-CoA hydratase / 3-hydroxybutyryl-CoA epimerase: CP980_06025.
Step 27: (S)-3-Hydroxybutanoyl-CoA <=> Acetoacetyl-CoA. (S)-3-Hydroxybutanoyl-CoA + NAD+ <=> Acetoacetyl-CoA + NADH + H+ (R01975, EC 1.1.1.35). Catalysed by 3-hydroxyacyl-CoA dehydrogenase / enoyl-CoA hydratase / 3-hydroxybutyryl-CoA epimerase: CP980_06025.
Step 28: Acetoacetyl-CoA <=> Acetyl-CoA. 2 Acetyl-CoA <=> CoA + Acetoacetyl-CoA (R00238, EC 2.3.1.16, 2.3.1.9). Catalysed by acetyl-CoA C-acetyltransferase: CP980_06030, CP980_10525, CP980_20335, CP980_23220, CP980_24830, CP980_29930; acetyl-CoA acyltransferase: CP980_23220, CP980_24830, CP980_07670, CP980_23360.

[Citrate cycle (TCA cycle, Krebs cycle) (module M00009, complete in this genome)]
Step 1: Acetyl-CoA + Oxaloacetate <=> Citrate. Citrate + CoA <=> Acetyl-CoA + H2O + Oxaloacetate (R00351, EC 2.3.3.1). Catalysed by citrate synthase: CP980_08425, CP980_08430, CP980_19025, CP980_21715.
Step 2: Citrate <=> Isocitrate. Citrate <=> cis-Aconitate + H2O (R01325, EC 4.2.1.3). Catalysed by aconitate hydratase A / 2-methylisocitrate dehydratase: acnA (CP980_07775). Then: Isocitrate <=> cis-Aconitate + H2O (R01900, EC 4.2.1.3). Catalysed by aconitate hydratase A / 2-methylisocitrate dehydratase: acnA. Alternatively: Citrate <=> Isocitrate (R01324, EC 4.2.1.3). Catalysed by aconitate hydratase A / 2-methylisocitrate dehydratase: acnA.
Step 3: Isocitrate <=> 2-Oxoglutarate. Isocitrate + NADP+ <=> Oxalosuccinate + NADPH + H+ (R01899, EC 1.1.1.42). Catalysed by isocitrate dehydrogenase: CP980_05660. Then: Oxalosuccinate <=> 2-Oxoglutarate + CO2 (R00268, EC 1.1.1.42). Catalysed by isocitrate dehydrogenase: CP980_05660. Alternatively: Isocitrate + NADP+ <=> 2-Oxoglutarate + CO2 + NADPH + H+ (R00267, EC 1.1.1.42). Catalysed by isocitrate dehydrogenase: CP980_05660.
Step 4: 2-Oxoglutarate + Enzyme N6-(lipoyl)lysine => [Dihydrolipoyllysine-residue succinyltransferase] S-succinyldihydrolipoyllysine. 2-Oxoglutarate + Thiamin diphosphate <=> 3-Carboxy-1-hydroxypropyl-ThPP + CO2 (R00621, EC 1.2.4.2). Catalysed by multifunctional 2-oxoglutarate metabolism enzyme: CP980_11210. Then: 3-Carboxy-1-hydroxypropyl-ThPP + Enzyme N6-(lipoyl)lysine <=> [Dihydrolipoyllysine-residue succinyltransferase] S-succinyldihydrolipoyllysine + Thiamin diphosphate (R03316, EC 1.2.4.2). Catalysed by multifunctional 2-oxoglutarate metabolism enzyme: CP980_11210. Alternatively: 2-Oxoglutarate + Enzyme N6-(lipoyl)lysine <=> [Dihydrolipoyllysine-residue succinyltransferase] S-succinyldihydrolipoyllysine + CO2 (R01700, EC 1.2.4.2). Catalysed by multifunctional 2-oxoglutarate metabolism enzyme: CP980_11210.
Step 5: [Dihydrolipoyllysine-residue succinyltransferase] S-succinyldihydrolipoyllysine => Succinyl-CoA + Enzyme N6-(dihydrolipoyl)lysine. Succinyl-CoA + Enzyme N6-(dihydrolipoyl)lysine <=> CoA + [Dihydrolipoyllysine-residue succinyltransferase] S-succinyldihydrolipoyllysine (R02570, EC 2.3.1.61). Catalysed by multifunctional 2-oxoglutarate metabolism enzyme: CP980_11210.
Step 6: Enzyme N6-(dihydrolipoyl)lysine <=> Enzyme N6-(lipoyl)lysine. Enzyme N6-(dihydrolipoyl)lysine + NAD+ <=> Enzyme N6-(lipoyl)lysine + NADH + H+ (R07618, EC 1.8.1.4). Catalysed by dihydrolipoyl dehydrogenase: lpdA (CP980_23935).
- Alternative to steps 4-5: 2-Oxoglutarate <=> Succinyl-CoA. 2 Reduced ferredoxin + Succinyl-CoA + CO2 + 2 H+ <=> 2 Oxidized ferredoxin + 2-Oxoglutarate + CoA (R01197, EC 1.2.7.11, 1.2.7.3). Catalysed by 2-oxoglutarate/2-oxoacid ferredoxin oxidoreductase subunit alpha: CP980_14210; 2-oxoglutarate/2-oxoacid ferredoxin oxidoreductase subunit beta: CP980_14215.
Step 7: Succinyl-CoA <=> Succinate. ATP + Succinate + CoA <=> ADP + Orthophosphate + Succinyl-CoA (R00405, EC 6.2.1.5). Catalysed by succinyl-CoA synthetase alpha subunit: sucD (CP980_13340); succinyl-CoA synthetase beta subunit: CP980_13345.
Step 8: Succinate <=> Fumarate. Quinone + Succinate <=> Hydroquinone + Fumarate (R02164, EC 1.3.5.1). Catalysed by succinate dehydrogenase flavoprotein subunit: CP980_05165, CP980_12125, CP980_13160; succinate dehydrogenase iron-sulfur subunit: CP980_05160, CP980_12130, CP980_13165; succinate dehydrogenase cytochrome b subunit: CP980_05170, sdhC (CP980_13150); succinate dehydrogenase membrane anchor subunit: CP980_13155.
Step 9: Fumarate <=> (S)-Malate. (S)-Malate <=> Fumarate + H2O (R01082, EC 4.2.1.2). Catalysed by fumarate hydratase, class I: CP980_12325; fumarate hydratase, class II: CP980_12340.
Step 10: (S)-Malate <=> Oxaloacetate. (S)-Malate + NAD+ <=> Oxaloacetate + NADH + H+ (R00342, EC 1.1.1.37). Catalysed by malate dehydrogenase: CP980_13285.

[Pentose phosphate pathway (Pentose phosphate cycle) (module M00004, complete in this genome)]
Step 1: beta-D-Glucose 6-phosphate <=> D-Glucono-1,5-lactone 6-phosphate. beta-D-Glucose 6-phosphate + NADP+ <=> D-Glucono-1,5-lactone 6-phosphate + NADPH + H+ (R02736, EC 1.1.1.363, 1.1.1.49). Catalysed by glucose-6-phosphate 1-dehydrogenase: zwf (CP980_01190), CP980_25285. Alternatively: beta-D-Glucose 6-phosphate + NAD+ <=> D-Glucono-1,5-lactone 6-phosphate + NADH + H+ (R10907, EC 1.1.1.363). Catalysed by glucose-6-phosphate 1-dehydrogenase: zwf, CP980_25285.
Step 2: D-Glucono-1,5-lactone 6-phosphate <=> 6-Phospho-D-gluconate. D-Glucono-1,5-lactone 6-phosphate + H2O <=> 6-Phospho-D-gluconate (R02035, EC 3.1.1.31). Catalysed by 6-phosphogluconolactonase: pgl (CP980_25275).
Step 3: 6-Phospho-D-gluconate <=> D-Ribulose 5-phosphate. 6-Phospho-D-gluconate + NADP+ <=> D-Ribulose 5-phosphate + CO2 + NADPH + H+ (R01528, EC 1.1.1.44). Catalysed by 6-phosphogluconate dehydrogenase: gnd (CP980_01185), gndA (CP980_05320), gnd (CP980_16925). Alternatively: 6-Phospho-D-gluconate + NAD+ <=> D-Ribulose 5-phosphate + CO2 + NADH + H+ (R10221, EC 1.1.1.343). Catalysed by 6-phosphogluconate dehydrogenase: gnd, gndA.
Step 4: D-Ribulose 5-phosphate <=> D-Xylulose 5-phosphate (R01529, EC 5.1.3.1). Catalysed by ribulose-phosphate 3-epimerase: rpe (CP980_27435).
Step 5: From the product of step 3: D-Ribulose 5-phosphate <=> D-Ribose 5-phosphate. D-Ribose 5-phosphate <=> D-Ribulose 5-phosphate (R01056, EC 5.3.1.6). Catalysed by ribose 5-phosphate isomerase B: CP980_22075.
Step 6: D-Ribose 5-phosphate + D-Xylulose 5-phosphate <=> Sedoheptulose 7-phosphate + D-Glyceraldehyde 3-phosphate. Sedoheptulose 7-phosphate + D-Glyceraldehyde 3-phosphate <=> D-Ribose 5-phosphate + D-Xylulose 5-phosphate (R01641, EC 2.2.1.1). Catalysed by transketolase: CP980_05790, CP980_25295, CP980_33430, CP980_33435.
Step 7: Sedoheptulose 7-phosphate + D-Glyceraldehyde 3-phosphate <=> D-Erythrose 4-phosphate + D-Fructose 6-phosphate (R08575, EC 2.2.1.2). Catalysed by transaldolase: tal (CP980_25290).
Step 8: D-Erythrose 4-phosphate + D-Xylulose 5-phosphate <=> D-Fructose 6-phosphate + D-Glyceraldehyde 3-phosphate. D-Fructose 6-phosphate + D-Glyceraldehyde 3-phosphate <=> D-Erythrose 4-phosphate + D-Xylulose 5-phosphate (R01067, EC 2.2.1.1). Catalysed by transketolase: CP980_05790, CP980_25295, CP980_33430, CP980_33435.
Step 9: D-Fructose 6-phosphate <=> alpha-D-Glucose 6-phosphate. alpha-D-Glucose 6-phosphate <=> D-Fructose 6-phosphate (R13199, EC 5.3.1.9). Catalysed by glucose-6-phosphate isomerase: CP980_25270.
Step 10: alpha-D-Glucose 6-phosphate <=> beta-D-Glucose 6-phosphate (R02739, EC 5.3.1.9). Catalysed by glucose-6-phosphate isomerase: CP980_25270.

[Valine/isoleucine biosynthesis, pyruvate => valine / 2-oxobutanoate => isoleucine (module M00019, complete in this genome)]
Step 1: Pyruvate <=> (S)-2-Acetolactate. (S)-2-Acetolactate + CO2 <=> 2 Pyruvate (R00226, EC 2.2.1.6). Catalysed by acetolactate synthase I/II/III large subunit: CP980_09920, CP980_21655; acetolactate synthase I/III small subunit: ilvN (CP980_09915).
Step 2: (S)-2-Acetolactate <=> 3-Hydroxy-3-methyl-2-oxobutanoic acid (R05071, EC 1.1.1.86). Catalysed by ketol-acid reductoisomerase: ilvC (CP980_09910).
Step 3: 3-Hydroxy-3-methyl-2-oxobutanoic acid => (R)-2,3-Dihydroxy-3-methylbutanoate. (R)-2,3-Dihydroxy-3-methylbutanoate + NADP+ <=> 3-Hydroxy-3-methyl-2-oxobutanoic acid + NADPH + H+ (R04440, EC 1.1.1.86). Catalysed by ketol-acid reductoisomerase: ilvC.
- Alternative to steps 2-3: (S)-2-Acetolactate => (R)-2,3-Dihydroxy-3-methylbutanoate. (R)-2,3-Dihydroxy-3-methylbutanoate + NADP+ <=> (S)-2-Acetolactate + NADPH + H+ (R04439, EC 1.1.1.86). Catalysed by ketol-acid reductoisomerase: ilvC.
Step 4: (R)-2,3-Dihydroxy-3-methylbutanoate <=> 3-Methyl-2-oxobutanoic acid. (R)-2,3-Dihydroxy-3-methylbutanoate <=> 3-Methyl-2-oxobutanoic acid + H2O (R04441, EC 4.2.1.9). Catalysed by dihydroxy-acid dehydratase: CP980_15135.
Step 5: 3-Methyl-2-oxobutanoic acid <=> L-Valine. L-Valine + 2-Oxoglutarate <=> 3-Methyl-2-oxobutanoic acid + L-Glutamate (R01214, EC 2.6.1.42). Catalysed by branched-chain amino acid aminotransferase: CP980_09835, CP980_27020, CP980_33410.
Step 6: New starting compound: 2-Oxobutanoate <=> (S)-2-Aceto-2-hydroxybutanoate. Pyruvate + 2-Oxobutanoate <=> (S)-2-Aceto-2-hydroxybutanoate + CO2 (R08648, EC 2.2.1.6). Catalysed by acetolactate synthase I/II/III large subunit: CP980_09920, CP980_21655; acetolactate synthase I/III small subunit: ilvN.
Step 7: (S)-2-Aceto-2-hydroxybutanoate <=> (R)-3-Hydroxy-3-methyl-2-oxopentanoate (R05069, EC 1.1.1.86). Catalysed by ketol-acid reductoisomerase: ilvC.
Step 8: (R)-3-Hydroxy-3-methyl-2-oxopentanoate => (R)-2,3-Dihydroxy-3-methylpentanoate. (R)-2,3-Dihydroxy-3-methylpentanoate + NADP+ <=> (R)-3-Hydroxy-3-methyl-2-oxopentanoate + NADPH + H+ (R05068, EC 1.1.1.86). Catalysed by ketol-acid reductoisomerase: ilvC.
Step 9: (R)-2,3-Dihydroxy-3-methylpentanoate <=> (S)-3-Methyl-2-oxopentanoic acid. (R)-2,3-Dihydroxy-3-methylpentanoate <=> (S)-3-Methyl-2-oxopentanoic acid + H2O (R05070, EC 4.2.1.9). Catalysed by dihydroxy-acid dehydratase: CP980_15135.
Step 10: (S)-3-Methyl-2-oxopentanoic acid <=> L-Isoleucine. L-Isoleucine + 2-Oxoglutarate <=> (S)-3-Methyl-2-oxopentanoic acid + L-Glutamate (R02199, EC 2.6.1.42). Catalysed by branched-chain amino acid aminotransferase: CP980_09835, CP980_27020, CP980_33410.

[De novo purine biosynthesis, PRPP + glutamine => IMP (module M00048, complete in this genome)]
Step 1: 5-Phospho-alpha-D-ribose 1-diphosphate + L-Glutamine <=> 5-Phosphoribosylamine. 5-Phosphoribosylamine + Diphosphate + L-Glutamate <=> L-Glutamine + 5-Phospho-alpha-D-ribose 1-diphosphate + H2O (R01072, EC 2.4.2.14). Catalysed by amidophosphoribosyltransferase: CP980_17805.
Step 2: 5-Phosphoribosylamine <=> 5'-Phosphoribosylglycinamide. ATP + 5-Phosphoribosylamine + Glycine <=> ADP + Orthophosphate + 5'-Phosphoribosylglycinamide (R04144, EC 6.3.4.13). Catalysed by phosphoribosylamine---glycine ligase: purD (CP980_17725).
Step 3: 5'-Phosphoribosylglycinamide <=> 5'-Phosphoribosyl-N-formylglycinamide. 10-Formyltetrahydrofolate + 5'-Phosphoribosylglycinamide <=> Tetrahydrofolate + 5'-Phosphoribosyl-N-formylglycinamide (R04325, EC 2.1.2.2). Catalysed by phosphoribosylglycinamide formyltransferase 1: CP980_13310.
Step 4: 5'-Phosphoribosyl-N-formylglycinamide <=> 2-(Formamido)-N1-(5'-phosphoribosyl)acetamidine. ATP + 5'-Phosphoribosyl-N-formylglycinamide + L-Glutamine + H2O <=> ADP + Orthophosphate + 2-(Formamido)-N1-(5'-phosphoribosyl)acetamidine + L-Glutamate (R04463, EC 6.3.5.3). Catalysed by phosphoribosylformylglycinamidine synthase subunit PurS: purS (CP980_17775); phosphoribosylformylglycinamidine synthase subunit PurQ / glutaminase: purQ (CP980_17780); phosphoribosylformylglycinamidine synthase subunit PurL: purL (CP980_17785).
Step 5: 2-(Formamido)-N1-(5'-phosphoribosyl)acetamidine <=> Aminoimidazole ribotide. ATP + 2-(Formamido)-N1-(5'-phosphoribosyl)acetamidine <=> ADP + Orthophosphate + Aminoimidazole ribotide (R04208, EC 6.3.3.1). Catalysed by phosphoribosylformylglycinamidine cyclo-ligase: CP980_17810.
Step 6: Aminoimidazole ribotide <=> 5-Carboxyamino-1-(5-phospho-D-ribosyl)imidazole. ATP + Aminoimidazole ribotide + HCO3- <=> ADP + Orthophosphate + 5-Carboxyamino-1-(5-phospho-D-ribosyl)imidazole (R07404, EC 6.3.4.18). Catalysed by 5-(carboxyamino)imidazole ribonucleotide synthase: CP980_20430.
Step 7: 5-Carboxyamino-1-(5-phospho-D-ribosyl)imidazole <=> 1-(5-Phospho-D-ribosyl)-5-amino-4-imidazolecarboxylate (R07405, EC 5.4.99.18). Catalysed by 5-(carboxyamino)imidazole ribonucleotide mutase: purE (CP980_20435).
Step 8: 1-(5-Phospho-D-ribosyl)-5-amino-4-imidazolecarboxylate <=> 1-(5'-Phosphoribosyl)-5-amino-4-(N-succinocarboxamide)-imidazole. ATP + 1-(5-Phospho-D-ribosyl)-5-amino-4-imidazolecarboxylate + L-Aspartate <=> ADP + Orthophosphate + 1-(5'-Phosphoribosyl)-5-amino-4-(N-succinocarboxamide)-imidazole (R04591, EC 6.3.2.6). Catalysed by phosphoribosylaminoimidazole-succinocarboxamide synthase: CP980_17740.
Step 9: 1-(5'-Phosphoribosyl)-5-amino-4-(N-succinocarboxamide)-imidazole <=> 1-(5'-Phosphoribosyl)-5-amino-4-imidazolecarboxamide. 1-(5'-Phosphoribosyl)-5-amino-4-(N-succinocarboxamide)-imidazole <=> Fumarate + 1-(5'-Phosphoribosyl)-5-amino-4-imidazolecarboxamide (R04559, EC 4.3.2.2). Catalysed by adenylosuccinate lyase: CP980_28555.
Step 10: 1-(5'-Phosphoribosyl)-5-amino-4-imidazolecarboxamide <=> 1-(5'-Phosphoribosyl)-5-formamido-4-imidazolecarboxamide. 10-Formyltetrahydrofolate + 1-(5'-Phosphoribosyl)-5-amino-4-imidazolecarboxamide <=> Tetrahydrofolate + 1-(5'-Phosphoribosyl)-5-formamido-4-imidazolecarboxamide (R04560, EC 2.1.2.3). Catalysed by phosphoribosylaminoimidazolecarboxamide formyltransferase / IMP cyclohydrolase: purH (CP980_13305).
Step 11: 1-(5'-Phosphoribosyl)-5-formamido-4-imidazolecarboxamide <=> IMP. IMP + H2O <=> 1-(5'-Phosphoribosyl)-5-formamido-4-imidazolecarboxamide (R01127, EC 3.5.4.10). Catalysed by phosphoribosylaminoimidazolecarboxamide formyltransferase / IMP cyclohydrolase: purH.

[Glycolysis (Embden-Meyerhof pathway), glucose => pyruvate (module M00001, complete in this genome)]
Step 1: alpha-D-Glucose <=> alpha-D-Glucose 6-phosphate. ATP + alpha-D-Glucose <=> ADP + alpha-D-Glucose 6-phosphate (R01786, EC 2.7.1.2). Catalysed by glucokinase: CP980_08690, CP980_18640, CP980_24205. Alternatively: Polyphosphate + alpha-D-Glucose <=> Polyphosphate + alpha-D-Glucose 6-phosphate (R02189, EC 2.7.1.63). Catalysed by polyphosphate glucokinase: CP980_12270.
Step 2: alpha-D-Glucose 6-phosphate <=> D-Fructose 6-phosphate. Reaction R13199 (CP980_25270), as in step 9 of module M00004.
Step 3: D-Fructose 6-phosphate <=> D-Fructose 1,6-bisphosphate. ATP + D-Fructose 6-phosphate <=> ADP + D-Fructose 1,6-bisphosphate (R00756, EC 2.7.1.11). Catalysed by ATP-dependent phosphofructokinase / diphosphate-dependent phosphofructokinase: CP980_10390, CP980_24240, CP980_28675.
Step 4: D-Fructose 1,6-bisphosphate <=> Glycerone phosphate + D-Glyceraldehyde 3-phosphate (R01068, EC 4.1.2.13). Catalysed by fructose-bisphosphate aldolase, class II: CP980_16065, CP980_29750.
Step 5: Glycerone phosphate <=> D-Glyceraldehyde 3-phosphate. D-Glyceraldehyde 3-phosphate <=> Glycerone phosphate (R01015, EC 5.3.1.1). Catalysed by triosephosphate isomerase (TIM): CP980_25255.
Step 6: D-Glyceraldehyde 3-phosphate <=> 3-Phospho-D-glyceroyl phosphate. D-Glyceraldehyde 3-phosphate + Orthophosphate + NAD+ <=> 3-Phospho-D-glyceroyl phosphate + NADH + H+ (R01061, EC 1.2.1.12). Catalysed by glyceraldehyde 3-phosphate dehydrogenase (phosphorylating): gap (CP980_25245), CP980_30930.
Step 7: 3-Phospho-D-glyceroyl phosphate <=> 3-Phospho-D-glycerate. ATP + 3-Phospho-D-glycerate <=> ADP + 3-Phospho-D-glyceroyl phosphate (R01512, EC 2.7.2.3). Catalysed by phosphoglycerate kinase: CP980_25250.
Step 8: 3-Phospho-D-glycerate <=> 2-Phospho-D-glycerate. 2-Phospho-D-glycerate <=> 3-Phospho-D-glycerate (R01518, EC 5.4.2.11). Catalysed by 2,3-bisphosphoglycerate-dependent phosphoglycerate mutase: CP980_18445.
Step 9: 2-Phospho-D-glycerate <=> Phosphoenolpyruvate. 2-Phospho-D-glycerate <=> Phosphoenolpyruvate + H2O (R00658, EC 4.2.1.11). Catalysed by enolase 1/2/3: CP980_20265.
Step 10: Phosphoenolpyruvate <=> Pyruvate. ATP + Pyruvate <=> ADP + Phosphoenolpyruvate (R00200, EC 2.7.1.40). Catalysed by pyruvate kinase: pyk (CP980_10405), pyk (CP980_24945).

[Histidine biosynthesis, PRPP => histidine (module M00026, complete in this genome)]
Step 1: 5-Phospho-alpha-D-ribose 1-diphosphate <=> 1-(5-Phospho-D-ribosyl)-ATP. 1-(5-Phospho-D-ribosyl)-ATP + Diphosphate <=> ATP + 5-Phospho-alpha-D-ribose 1-diphosphate (R01071, EC 2.4.2.17). Catalysed by ATP phosphoribosyltransferase: CP980_27770, CP980_28930.
Step 2: 1-(5-Phospho-D-ribosyl)-ATP <=> Phosphoribosyl-AMP. 1-(5-Phospho-D-ribosyl)-ATP + H2O <=> Phosphoribosyl-AMP + Diphosphate (R04035, EC 3.6.1.31). Catalysed by phosphoribosyl-ATP pyrophosphohydrolase: CP980_27765.
Step 3: Phosphoribosyl-AMP <=> 5-(5-Phospho-D-ribosylaminoformimino)-1-(5-phosphoribosyl)-imidazole-4-carboxamide. Phosphoribosyl-AMP + H2O <=> 5-(5-Phospho-D-ribosylaminoformimino)-1-(5-phosphoribosyl)-imidazole-4-carboxamide (R04037, EC 3.5.4.19). Catalysed by phosphoribosyl-AMP cyclohydrolase: hisI (CP980_24640).
Step 4: 5-(5-Phospho-D-ribosylaminoformimino)-1-(5-phosphoribosyl)-imidazole-4-carboxamide <=> N-(5'-Phospho-D-1'-ribulosylformimino)-5-amino-1-(5''-phospho-D-ribosyl)-4-imidazolecarboxamide (R04640, EC 5.3.1.16). Catalysed by phosphoribosyl isomerase A: priA (CP980_24620).
Step 5: N-(5'-Phospho-D-1'-ribulosylformimino)-5-amino-1-(5''-phospho-D-ribosyl)-4-imidazolecarboxamide <=> D-erythro-1-(Imidazol-4-yl)glycerol 3-phosphate. N-(5'-Phospho-D-1'-ribulosylformimino)-5-amino-1-(5''-phospho-D-ribosyl)-4-imidazolecarboxamide + L-Glutamine <=> D-erythro-1-(Imidazol-4-yl)glycerol 3-phosphate + 1-(5'-Phosphoribosyl)-5-amino-4-imidazolecarboxamide + L-Glutamate (R04558, EC 4.3.2.10). Catalysed by imidazole glycerol-phosphate synthase subunit HisF: hisF (CP980_24630); imidazole glycerol-phosphate synthase subunit HisH: hisH (CP980_24615).
Step 6: D-erythro-1-(Imidazol-4-yl)glycerol 3-phosphate <=> 3-(Imidazol-4-yl)-2-oxopropyl phosphate. D-erythro-1-(Imidazol-4-yl)glycerol 3-phosphate <=> 3-(Imidazol-4-yl)-2-oxopropyl phosphate + H2O (R03457, EC 4.2.1.19). Catalysed by imidazoleglycerol-phosphate dehydratase: hisB (CP980_24610).
Step 7: 3-(Imidazol-4-yl)-2-oxopropyl phosphate <=> L-Histidinol phosphate. L-Histidinol phosphate + 2-Oxoglutarate <=> 3-(Imidazol-4-yl)-2-oxopropyl phosphate + L-Glutamate (R03243, EC 2.6.1.9). Catalysed by histidinol-phosphate aminotransferase: hisC (CP980_17210), CP980_24605, CP980_25490.
Step 8: L-Histidinol phosphate <=> L-Histidinol. L-Histidinol phosphate + H2O <=> L-Histidinol + Orthophosphate (R03013, EC 3.1.3.15). Catalysed by histidinol-phosphatase: hisN (CP980_11580).
Step 9: L-Histidinol <=> L-Histidinal. L-Histidinol + NAD+ <=> L-Histidinal + NADH + H+ (R03012, EC 1.1.1.23). Catalysed by histidinol dehydrogenase: hisD (CP980_24600).
Step 10: L-Histidinal <=> L-Histidine. L-Histidinal + H2O + NAD+ <=> L-Histidine + NADH + H+ (R01163, EC 1.1.1.23). Catalysed by histidinol dehydrogenase: hisD.

[Lysine biosynthesis, succinyl-DAP pathway, aspartate => lysine (module M00016, complete in this genome)]
Step 1: L-Aspartate <=> 4-Phospho-L-aspartate. ATP + L-Aspartate <=> ADP + 4-Phospho-L-aspartate (R00480, EC 2.7.2.4). Catalysed by aspartate kinase: CP980_15910.
Step 2: 4-Phospho-L-aspartate <=> L-Aspartate 4-semialdehyde. L-Aspartate 4-semialdehyde + Orthophosphate + NADP+ <=> 4-Phospho-L-aspartate + NADPH + H+ (R02291, EC 1.2.1.11). Catalysed by aspartate-semialdehyde dehydrogenase: CP980_15905, CP980_22000.
Step 3: L-Aspartate 4-semialdehyde <=> (2S,4S)-4-Hydroxy-2,3,4,5-tetrahydrodipicolinate. L-Aspartate 4-semialdehyde + Pyruvate <=> (2S,4S)-4-Hydroxy-2,3,4,5-tetrahydrodipicolinate + H2O (R10147, EC 4.3.3.7). Catalysed by 4-hydroxy-tetrahydrodipicolinate synthase: CP980_04105, dapA (CP980_08910).
Step 4: (2S,4S)-4-Hydroxy-2,3,4,5-tetrahydrodipicolinate <=> 2,3,4,5-Tetrahydrodipicolinate. 2,3,4,5-Tetrahydrodipicolinate + NAD+ + H2O <=> (2S,4S)-4-Hydroxy-2,3,4,5-tetrahydrodipicolinate + NADH + H+ (R04198, EC 1.17.1.8). Catalysed by 4-hydroxy-tetrahydrodipicolinate reductase: CP980_08935. Alternatively: 2,3,4,5-Tetrahydrodipicolinate + NADP+ + H2O <=> (2S,4S)-4-Hydroxy-2,3,4,5-tetrahydrodipicolinate + NADPH + H+ (R04199, EC 1.17.1.8). Catalysed by 4-hydroxy-tetrahydrodipicolinate reductase: CP980_08935.
Step 5: 2,3,4,5-Tetrahydrodipicolinate <=> N-Succinyl-2-L-amino-6-oxoheptanedioate. Succinyl-CoA + 2,3,4,5-Tetrahydrodipicolinate + H2O <=> CoA + N-Succinyl-2-L-amino-6-oxoheptanedioate (R04365, EC 2.3.1.117). Catalysed by 2,3,4,5-tetrahydropyridine-2,6-dicarboxylate N-succinyltransferase: dapD (CP980_25390).
Step 6: N-Succinyl-2-L-amino-6-oxoheptanedioate <=> N-Succinyl-LL-2,6-diaminoheptanedioate. N-Succinyl-LL-2,6-diaminoheptanedioate + 2-Oxoglutarate <=> N-Succinyl-2-L-amino-6-oxoheptanedioate + L-Glutamate (R04475, EC 2.6.1.17). Catalysed by acetylornithine/N-succinyldiaminopimelate aminotransferase: CP980_26835; N-succinyldiaminopimelate aminotransferase: dapC (CP980_16100).
Step 7: N-Succinyl-LL-2,6-diaminoheptanedioate <=> LL-2,6-Diaminoheptanedioate. N-Succinyl-LL-2,6-diaminoheptanedioate + H2O <=> Succinate + LL-2,6-Diaminoheptanedioate (R02734, EC 3.5.1.18). Catalysed by succinyl-diaminopimelate desuccinylase: CP980_11960.
Step 8: LL-2,6-Diaminoheptanedioate <=> meso-2,6-Diaminoheptanedioate (R02735, EC 5.1.1.7). Catalysed by diaminopimelate epimerase: CP980_08650.
Step 9: meso-2,6-Diaminoheptanedioate <=> L-Lysine. meso-2,6-Diaminoheptanedioate <=> L-Lysine + CO2 (R00451, EC 4.1.1.20). Catalysed by diaminopimelate decarboxylase: lysA (CP980_02255), CP980_02890, lysA (CP980_10740), CP980_20360.

[Heme biosynthesis, plants and bacteria, glutamate => heme (module M00121, complete in this genome)]
Step 1: L-Glutamate <=> L-Glutamyl-tRNA(Glu). tRNA(Glu) + L-Glutamate + ATP <=> L-Glutamyl-tRNA(Glu) + Diphosphate + AMP (R05578, EC 6.1.1.17). Catalysed by glutamyl-tRNA synthetase: CP980_09720.
Step 2: L-Glutamyl-tRNA(Glu) <=> (S)-4-Amino-5-oxopentanoate. L-Glutamyl-tRNA(Glu) + NADPH + H+ <=> (S)-4-Amino-5-oxopentanoate + tRNA(Glu) + NADP+ (R04109, EC 1.2.1.70). Catalysed by glutamyl-tRNA reductase: CP980_15010.
Step 3: (S)-4-Amino-5-oxopentanoate <=> 5-Aminolevulinate. 5-Aminolevulinate <=> (S)-4-Amino-5-oxopentanoate (R02272, EC 5.4.3.8). Catalysed by glutamate-1-semialdehyde 2,1-aminomutase: hemL (CP980_14660).
